AGORA2 Staphylococcus aureus M0075: Unassigned
Organism: Staphylococcus aureus M0075
5 reactions and 4 genes.

reaction | equation | compartment | EC | gene rule | PMID
r0318i: Propanoate:CoA ligase (AMP-forming) irreversible | ATP + H+ + Propionate → Propinol adenylate + Diphosphate | cytosol | - | I889_RS08080 | -
r0220: Propinol Adenylate:Coa Ligase (AMP-Forming) Ec:6.2.1.17 Ec:6.2.1.1 | Propinol adenylate + CoA ⇌ AMP + H+ + Propanoyl-CoA | cytosol | 6.2.1.17 | I889_RS08080 | -
r0339: ATP:(R)-Glycerate 3-Phosphotransferase Ec:2.7.1.31 | ATP + D-glycerate → 3-Phospho-D-glycerate + ADP + H+ | cytosol | 2.7.1.31 | I889_RS11900 or I889_RS16865 | -
r0422: Isocitrate:NADP+ Oxidoreductase (Decarboxylating) Ec:1.1.1.42 | Isocitrate + NADP+ ⇌ oxalatosuccinate(3-) + H+ + NADPH | cytosol | 1.1.1.42 | I889_RS07890 | -
r0082: Oxalosuccinate:NADP+ Oxidoreductase (Decarboxylating) Ec:1.1.1.42 | oxalatosuccinate(3-) + H+ → 2-Oxoglutarate + CO2 | cytosol | 1.1.1.42 | I889_RS07890 | -

Genes: I889_RS07890, I889_RS08080, I889_RS11900, I889_RS16865